2702.484 (emmamglass/bacterialvaginosis_interactions): One carbon pool by folate
Organism: Gardnerella vaginalis
14 reactions and 9 genes.
The model file names no subsystems; reactions are grouped by the subsystem or pathway that their identifiers have in BiGG, VMH, KEGG or MetaCyc, so a group may be only a fragment of its pathway.
The model names genes by KEGG entries, such as lpil:LIP_0154. These are probably homologs, not this organism's own genes.

reaction | equation | compartment | EC | gene rule | PMID
5-Formyltetrahydrofolate Cyclo-Ligase | 5-Formyltetrahydrofolate + ATP => ADP + Phosphate + 5-10-Methenyltetrahydrofolate | cytosol | 6.3.3.2 | lpil:LIP_0154 | -
Methenyltetrahydrofolate Cyclohydrolase | H+ + 10-Formyltetrahydrofolate <=> H2O + 5-10-Methenyltetrahydrofolate | cytosol | 3.5.4.9 | gva:HMPREF0424_0600 | -
Methylenetetrahydrofolate Dehydrogenase (Nadp+) | NADPH + 5-10-Methenyltetrahydrofolate <=> NADP + 5-10-Methylenetetrahydrofolate | cytosol | 1.5.1.5 | gva:HMPREF0424_0600 | -
5-Methyltetrahydrofolate:Nad+ Oxidoreductase | NADH + H+ + 5-10-Methylenetetrahydrofolate <=> NAD + 5-Methyltetrahydrofolate | cytosol | 1.5.1.20 | gva:HMPREF0424_0933 | -
5,10-methylenetetrahydrofolate reductase (FADH)-(NADP) | NADPH + H+ + 5-10-Methylenetetrahydrofolate <=> NADP + 5-Methyltetrahydrofolate | cytosol | 1.5.1.20 | gva:HMPREF0424_0933 | -
N2-Formyl-N1-(5-phospho-D-ribosyl)glycinamide formyltransferase | 2 H+ + Tetrahydrofolate + N-Formyl-GAR <=> H2O + 5-10-Methenyltetrahydrofolate + GAR | cytosol | 2.1.2.2 | gva:HMPREF0424_1029 | -
10-Formyltetrahydrofolate:L-methionyl-tRNA N-formyltransferase | L-Methionyl-tRNA + 10-Formyltetrahydrofolate <=> Tetrahydrofolate + N-Formylmethionyl-tRNA + H+ | cytosol | 2.1.2.9 | tmr:Tmar_0918 or thep:DYI95_004580 or gva:HMPREF0424_0899 | -
5,6,7,8-Tetrahydrofolate:Nadp+ Oxidoreductase | Folate + 2 NADPH + 2 H+ <=> 2 NADP + Tetrahydrofolate | cytosol | 1.5.1.3 | gva:HMPREF0424_0405 | -
5,6,7,8-tetrahydrofolate:NADP+ oxidoreductase | NADP + Tetrahydrofolate <=> NADPH + H+ + Dihydrofolate | cytosol | 1.5.1.3 | gva:HMPREF0424_0405 | -
Dihydrofolate:NAD+ oxidoreductase | NAD + Dihydrofolate <=> NADH + H+ + Folate | cytosol | 1.5.1.3 | gva:HMPREF0424_0405 | -
5,6,7,8-Tetrahydrofolate:NAD+ oxidoreductase | 2 NAD + Tetrahydrofolate <=> 2 NADH + 2 H+ + Folate | cytosol | 1.5.1.3 | gva:HMPREF0424_0405 | -
Dihydrofolate:NADP+ oxidoreductase | NADP + Dihydrofolate <=> NADPH + H+ + Folate | cytosol | 1.5.1.3 | gva:HMPREF0424_0405 | -
5,6,7,8-Tetrahydrofolate:NAD+ oxidoreductase | NADH + H+ + Dihydrofolate <=> NAD + Tetrahydrofolate | cytosol | 1.5.1.3 | gva:HMPREF0424_0405 | -
Formate--Tetrahydrofolate Ligase | Formate + ATP + Tetrahydrofolate <=> ADP + Phosphate + 10-Formyltetrahydrofolate | cytosol | 6.3.4.3 | gva:HMPREF0424_1261 | -